Mismatch repair - Novosphingobium sp. ES2-1
KEGG pathway novo03430
Organism: Novosphingobium sp. ES2-1 (Prokaryotes > Bacteria > Alphaproteobacteria > Novosphingobium)
Projected from a reference pathway through KEGG orthologs, so not all of it need apply to this organism.
Only part of this genome's gene assignments is listed here.
Class: Genetic Information Processing > Replication and repair

DNA mismatch repair (MMR) is a highly conserved biological pathway that plays a key role in maintaining genomic stability. MMR corrects DNA mismatches generated during DNA replication, thereby preventing mutations from becoming permanent in dividing cells. MMR also suppresses homologous recombination and was recently shown to play a role in DNA damage signaling. Defects in MMR are associated with genome-wide instability, predisposition to certain types of cancer including HNPCC, resistance to certain chemotherapeutic agents, and abnormalities in meiosis and sterility in mammalian systems. The Escherichia coli MMR pathway has been extensively studied and is well characterized. In E. coli, the mismatch-activated MutS-MutL-ATP complex licenses MutH to incise the nearest unmethylated GATC sequence. UvrD and an exonuclease generate a gap. This gap is filled by pol III and DNA ligase. The GATC sites are then methylated by Dam. Several human MMR proteins have been identified based on their homology to E. coli MMR proteins. These include human homologs of MutS and MutL. Although E. coli MutS and MutL proteins are homodimers, human MutS and MutL homologs are heterodimers. The role of hemimethylated dGATC sites as a signal for strand discrimination is not conserved from E. coli to human. Human MMR is presumed to be nick-directed in vivo, and is thought to discriminate daughter and template strands using a strand-specific nick.

## Genes
  ligA (IM701_09090): (GenBank) NAD-dependent DNA ligase LigA [K01972; EC 6.5.1.2]
  dnaE (IM701_08925): (GenBank) DNA polymerase III subunit alpha [K02337; EC 2.7.7.7]
  IM701_10240: DNA polymerase III subunit beta [K02338; EC 2.7.7.7]
  IM701_03145: DNA polymerase III subunit chi [K02339; EC 2.7.7.7]
  IM701_19370: DNA polymerase III subunit delta [K02340; EC 2.7.7.7]
  IM701_07105: DNA polymerase III subunit delta' [K02341; EC 2.7.7.7]
  dnaQ (IM701_15170): (GenBank) DNA polymerase III subunit epsilon [K02342; EC 2.7.7.7]
  IM701_10620: DNA polymerase III subunit gamma\/tau [K02343; EC 2.7.7.7]
  mutS (IM701_00490): DNA mismatch repair protein MutS [K03555]
  mutL (IM701_06420): DNA mismatch repair protein MutL [K03572]
  IM701_00045: exodeoxyribonuclease VII large subunit [K03601; EC 3.1.11.6]
  IM701_06185: exodeoxyribonuclease VII small subunit [K03602; EC 3.1.11.6]
  IM701_11650: UvrD-helicase domain-containing protein [K03657; EC 5.6.2.4]
  recJ (IM701_06080): single-stranded-DNA-specific exonuclease [K07462; EC 3.1.-.-]
